Phenylalanine metabolism in Lactococcus lactis subsp. cremoris (strain SK11)
Subsystem of Path2Models BMID000000141638, a genome-scale metabolic model of Lactococcus lactis subsp. cremoris (strain SK11). It holds 6 reactions and 3 genes.
The model assigns no subsystems; reactions are grouped by the KEGG pathway of their KEGG reaction, so a group may be only a fragment of its pathway. Arrows are two-way because the pipeline did not curate directions.

1. L-Phenylalanine:2-oxoglutarate aminotransferase (MNXR32168_i), EC 2.6.1.1, 2.6.1.24, 2.6.1.42, 2.6.1.5, 2.6.1.57, 2.6.1.58, 2.6.1.60, 2.6.1.7, 2.6.1.9
   2-oxoglutarate + L-phenylalanine <-> keto-phenylpyruvate + L-glutamate  (intracellular)
   Genes: LACR_1336
   KEGG R00694

2. L-phenylalanine:NAD+ oxidoreductase (deaminating) (MNXR7121_i), EC 1.4.1.20, 1.4.1.9
   H2O + NAD(+) + L-phenylalanine <-> H(+) + NADH(2-) + NH4(+) + keto-phenylpyruvate  (intracellular)
   Genes: LACR_1336
   KEGG R00688

3. acetaldehyde:NAD+ oxidoreductase (CoA-acetylating) (MNXR353_i), EC 1.2.1.10
   H(+) + NADH(2-) + acetyl-CoA(4-) <-> CoA + acetaldehyde + NAD(+)  (intracellular)
   Genes: LACR_2457
   KEGG R00228

4. 2-phenylacetamide amidohydrolase (MNXR706_i), EC 3.5.1.4
   H(+) + H2O + 2-phenylacetamide <-> H(+) + NH4(+) + phenylacetate  (intracellular)
   Genes: LACR_0172
   KEGG R02540

5. L-Phenylalanine:oxygen oxidoreductase (deaminating) (MNXR10200_i), EC 1.4.3.2
   H2O + dioxygen + L-phenylalanine <-> NH4(+) + keto-phenylpyruvate + hydrogen peroxide  (intracellular)
   Genes: LACR_1336
   KEGG R00689

6. L-phenylalanine:pyruvate aminotransferase (MNXR8072_i), EC 2.6.1.58
   pyruvate + L-phenylalanine <-> keto-phenylpyruvate + L-alanine zwitterion  (intracellular)
   Genes: LACR_1336
   KEGG R00692